A KEGG organism pathway
Organism: Neisseria meningitidis MC58 (serogroup B) (Prokaryotes > Bacteria > Betaproteobacteria > Neisseria)
Genes are placed on KEGG's reference pathway by orthology. The organism may not use every step.

[Genes]
  ddlB (NMB0424): D-alanine--D-alanine ligase [K01921; EC 6.3.2.4]
  alr (NMB1651): alanine racemase [K01775; EC 5.1.1.1]
  murF (NMB0416): UDP-N-acetylmuramoylalanyl-D-glutamyl-2,6-diaminopimelate--D-alanyl-D-alanyl ligase [K01929; EC 6.3.2.10]
  mraY (NMB0418): phospho-N-acetylmuramoyl-pentapeptide-transferase [K01000; EC 2.7.8.13]
  murG (NMB0422): UDP-N-acetylglucosamine--N-acetylmuramyl-(pentapeptide) pyrophosphoryl-undecaprenol N-acetylglucosamine transferase [K02563; EC 2.4.1.227]

This pathway is Vancomycin resistance - Neisseria meningitidis MC58 (serogroup B).
KEGG pathway nme01502
Class: Human Diseases > Drug resistance: antimicrobial
